Biosynthesis of cofactors - Gasterosteus aculeatus (three-spined stickleback)
KEGG pathway gat01240
Organism: Gasterosteus aculeatus (three-spined stickleback) (Eukaryotes > Animals > Fishes > other Teleostei)
Genes are placed on KEGG's reference pathway by orthology. The organism may not use every step.
Class: Pathway map

Heme biosynthesis, animals and fungi, glycine => heme (module M00868, complete in this genome)
1. Glycine => 5-Aminolevulinate. Succinyl-CoA + Glycine <=> 5-Aminolevulinate + CoA + CO2 (R00830, EC 2.3.1.37). Catalysed by 5-aminolevulinate synthase: 120828861, alas2 (120829692), alas1 (120835380).
2. 5-Aminolevulinate => Porphobilinogen. 2 5-Aminolevulinate <=> Porphobilinogen + 2 H2O (R00036, EC 4.2.1.24). Catalysed by porphobilinogen synthase: alad (120831529).
3. Porphobilinogen => Hydroxymethylbilane. 4 Porphobilinogen + H2O <=> Hydroxymethylbilane + 4 Ammonia (R00084, EC 2.5.1.61). Catalysed by hydroxymethylbilane synthase: 120825269.
4. Hydroxymethylbilane => Uroporphyrinogen III. Hydroxymethylbilane <=> Uroporphyrinogen III + H2O (R03165, EC 4.2.1.75). Catalysed by uroporphyrinogen-III synthase: uros (120819375).
5. Uroporphyrinogen III => Coproporphyrinogen III. Uroporphyrinogen III <=> Coproporphyrinogen III + 4 CO2 (R03197, EC 4.1.1.37). Catalysed by uroporphyrinogen decarboxylase: urod (120816258).
6. Coproporphyrinogen III => Protoporphyrinogen IX. Coproporphyrinogen III + Oxygen <=> Protoporphyrinogen IX + 2 CO2 + 2 H2O (R03220, EC 1.3.3.3). Catalysed by coproporphyrinogen III oxidase: cpox (120823959).
7. Protoporphyrinogen IX => Protoporphyrin. Protoporphyrinogen IX + 3 Oxygen <=> Protoporphyrin + 3 Hydrogen peroxide (R03222, EC 1.3.3.4). Catalysed by protoporphyrinogen/coproporphyrinogen III oxidase: ppox (120810751).
8. Protoporphyrin => Heme. Protoporphyrin + Fe2+ <=> Heme + 2 H+ (R00310, EC 4.98.1.1). Catalysed by protoporphyrin/coproporphyrin ferrochelatase: fech (120832332).

NAD biosynthesis, tryptophan => quinolinate => NAD (module M00912, complete in this genome)
1. L-Tryptophan => L-Formylkynurenine. L-Tryptophan + Oxygen <=> L-Formylkynurenine (R00678, EC 1.13.11.11, 1.13.11.52). Catalysed by tryptophan 2,3-dioxygenase: tdo2a (120817312); indoleamine 2,3-dioxygenase: ido1 (120830916).
2. L-Formylkynurenine => L-Kynurenine. L-Formylkynurenine + H2O <=> Formate + L-Kynurenine (R01959, EC 3.5.1.9). Catalysed by arylformamidase: afmid (120824816).
3. L-Kynurenine => 3-Hydroxy-L-kynurenine. L-Kynurenine + Oxygen + NADPH + H+ <=> 3-Hydroxy-L-kynurenine + NADP+ + H2O (R01960, EC 1.14.13.9). Catalysed by kynurenine 3-monooxygenase: 120820390.
4. 3-Hydroxy-L-kynurenine => 3-Hydroxyanthranilate. 3-Hydroxy-L-kynurenine + H2O <=> 3-Hydroxyanthranilate + L-Alanine (R02668, EC 3.7.1.3). Catalysed by kynureninase: kynu (120825772).
5. 3-Hydroxyanthranilate => 2-Amino-3-carboxymuconate semialdehyde. 3-Hydroxyanthranilate + Oxygen <=> 2-Amino-3-carboxymuconate semialdehyde (R02665, EC 1.13.11.6). Catalysed by 3-hydroxyanthranilate 3,4-dioxygenase: haao (120821032).
6. 2-Amino-3-carboxymuconate semialdehyde => Quinolinate. Quinolinate + H2O <=> 2-Amino-3-carboxymuconate semialdehyde (R04293). Non-enzymatic.
7. Quinolinate => Nicotinate D-ribonucleotide. Nicotinate D-ribonucleotide + Diphosphate + CO2 <=> Quinolinate + 5-Phospho-alpha-D-ribose 1-diphosphate (R03348, EC 2.4.2.19). Catalysed by nicotinate-nucleotide pyrophosphorylase (carboxylating): 120825701.
8. Nicotinate D-ribonucleotide => Deamino-NAD+. ATP + Nicotinate D-ribonucleotide <=> Diphosphate + Deamino-NAD+ (R03005, EC 2.7.7.1, 2.7.7.18). Catalysed by nicotinamide mononucleotide adenylyltransferase: 120816338, nmnat2 (120816661), 120829807.
9. Deamino-NAD+ => NAD+. ATP + Deamino-NAD+ + L-Glutamine + H2O <=> AMP + Diphosphate + NAD+ + L-Glutamate (R00257, EC 6.3.5.1). Catalysed by NAD+ synthase (glutamine-hydrolysing): nadsyn1 (120835176).

Ubiquinone biosynthesis, eukaryotes, 4-hydroxybenzoate + polyprenyl-PP => ubiquinone (module M00128, complete in this genome)
1. 4-Hydroxybenzoate + all-trans-Polyprenyl diphosphate => 4-Hydroxy-3-polyprenylbenzoate. all-trans-Polyprenyl diphosphate + 4-Hydroxybenzoate <=> 4-Hydroxy-3-polyprenylbenzoate + Diphosphate (R05000, EC 2.5.1.39). Catalysed by 4-hydroxybenzoate polyprenyltransferase: coq2 (120830373).
2. 4-Hydroxy-3-polyprenylbenzoate => 3,4-Dihydroxy-5-polyprenylbenzoate. 4-Hydroxy-3-polyprenylbenzoate + 2 Reduced [2Fe-2S] ferredoxin + Oxygen + 2 H+ <=> 3,4-Dihydroxy-5-polyprenylbenzoate + 2 Oxidized [2Fe-2S] ferredoxin + H2O (R08770, EC 1.14.15.45). Catalysed by 4-hydroxy-3-polyprenylbenzoate 5-hydroxylase / 2-methoxy-6-polyprenylphenol 4-hydroxylase: coq6 (120833329).
3. 3,4-Dihydroxy-5-polyprenylbenzoate => 3-Methoxy-4-hydroxy-5-polyprenylbenzoate. 3,4-Dihydroxy-5-polyprenylbenzoate + S-Adenosyl-L-methionine <=> 3-Methoxy-4-hydroxy-5-polyprenylbenzoate + S-Adenosyl-L-homocysteine (R08771, EC 2.1.1.114). Catalysed by polyprenyldihydroxybenzoate methyltransferase / 3-demethylubiquinol 3-O-methyltransferase: coq3 (120810113).
4. 3-Methoxy-4-hydroxy-5-polyprenylbenzoate => 2-Polyprenyl-6-methoxyphenol. 3-Methoxy-4-hydroxy-5-polyprenylbenzoate <=> 2-Polyprenyl-6-methoxyphenol + CO2 (R08772, EC 4.1.1.130). Catalysed by 4-hydroxy-3-methoxy-5-polyprenylbenzoate decarboxylase: coq4 (120831633).
5. 2-Polyprenyl-6-methoxyphenol => 2-Methoxy-6-all-trans-polyprenyl-1,4-benzoquinol. 2-Polyprenyl-6-methoxyphenol + 2 Reduced [2Fe-2S] ferredoxin + Oxygen + 2 H+ <=> 2-Methoxy-6-all-trans-polyprenyl-1,4-benzoquinol + 2 Oxidized [2Fe-2S] ferredoxin + H2O (R13426, EC 1.14.15.46). Catalysed by 4-hydroxy-3-polyprenylbenzoate 5-hydroxylase / 2-methoxy-6-polyprenylphenol 4-hydroxylase: coq6.
6. 2-Methoxy-6-all-trans-polyprenyl-1,4-benzoquinol => 5-Methoxy-2-methyl-3-(all-trans-polyprenyl)benzene-1,4-diol. S-Adenosyl-L-methionine + 2-Methoxy-6-all-trans-polyprenyl-1,4-benzoquinol <=> S-Adenosyl-L-homocysteine + 5-Methoxy-2-methyl-3-(all-trans-polyprenyl)benzene-1,4-diol (R09737, EC 2.1.1.201). Catalysed by 2-methoxy-6-polyprenyl-1,4-benzoquinol methylase: coq5 (120831015).
7. 5-Methoxy-2-methyl-3-(all-trans-polyprenyl)benzene-1,4-diol => 2-Polyprenyl-3-methyl-6-methoxy-1,4-benzoquinone. Reaction R13456. No gene is listed for this step.
8. 2-Polyprenyl-3-methyl-6-methoxy-1,4-benzoquinone => 2-Polyprenyl-3-methyl-5-hydroxy-6-methoxy-1,4-benzoquinone. 2-Polyprenyl-3-methyl-6-methoxy-1,4-benzoquinone + NADH + Oxygen <=> 2-Polyprenyl-3-methyl-5-hydroxy-6-methoxy-1,4-benzoquinone + NAD+ + H2O (R13408, EC 1.14.13.253). Catalysed by 3-demethoxyubiquinone 3-hydroxylase (NADH): coq7 (120824825).
9. 2-Polyprenyl-3-methyl-5-hydroxy-6-methoxy-1,4-benzoquinone => Ubiquinone. 2-Polyprenyl-3-methyl-5-hydroxy-6-methoxy-1,4-benzoquinone + S-Adenosyl-L-methionine <=> Ubiquinone + S-Adenosyl-L-homocysteine (R08781, EC 2.1.1.64). Catalysed by polyprenyldihydroxybenzoate methyltransferase / 3-demethylubiquinol 3-O-methyltransferase: coq3.

Adenine ribonucleotide biosynthesis, IMP => ADP,ATP (module M00049, complete in this genome)
1. IMP => N6-(1,2-Dicarboxyethyl)-AMP. GTP + IMP + L-Aspartate <=> GDP + Orthophosphate + N6-(1,2-Dicarboxyethyl)-AMP (R01135, EC 6.3.4.4). Catalysed by adenylosuccinate synthase: 120820661, adssl (120822441), adss1 (120832555).
2. N6-(1,2-Dicarboxyethyl)-AMP => AMP. N6-(1,2-Dicarboxyethyl)-AMP <=> Fumarate + AMP (R01083, EC 4.3.2.2). Catalysed by adenylosuccinate lyase: adsl (120828215).
3. AMP => ADP. ATP + AMP <=> 2 ADP (R00127, EC 2.7.4.3). Catalysed by adenylate kinase: ak7a (120808225), ak5 (120816592), ak4 (120824021), ak2 (120826171), ak1 (120831597), ak7b (120832972); adenylate kinase: ak6 (120830445); adenylate/nucleoside-diphosphate kinase: ak9 (120807900). Alternatively: Nucleoside triphosphate + AMP <=> NDP + ADP (R00333, EC 2.7.4.10). Catalysed by nucleoside-triphosphate--adenylate kinase: ak3 (120832284).
4. ADP => ATP. ATP + NDP <=> ADP + Nucleoside triphosphate (R00331, EC 2.7.4.6). Catalysed by nucleoside-diphosphate kinase: nme6 (120808126), 120819550, nme7 (120824047), nme4 (120827514), nme3 (120827933); adenylate/nucleoside-diphosphate kinase: ak9.

Pyrimidine ribonucleotide biosynthesis, UMP => UDP/UTP,CDP/CTP (module M00052, complete in this genome)
1. UMP <=> UDP. ATP + UMP <=> ADP + UDP (R00158, EC 2.7.4.14). Catalysed by UMP-CMP kinase: cmpk (120815853); UMP-CMP kinase 2, mitochondrial: cmpk2 (120833252).
2. UDP <=> UTP. ATP + UDP <=> ADP + UTP (R00156, EC 2.7.4.6). Catalysed by nucleoside-diphosphate kinase: nme6, 120819550, nme7, nme4, nme3; adenylate/nucleoside-diphosphate kinase: ak9.
3. UTP => CTP. ATP + UTP + Ammonia <=> ADP + Orthophosphate + CTP (R00571, EC 6.3.4.2). Catalysed by CTP synthase: ctps1b (120810199), ctps1a (120826793). Alternatively: ATP + UTP + L-Glutamine + H2O <=> ADP + Orthophosphate + CTP + L-Glutamate (R00573, EC 6.3.4.2). Catalysed by CTP synthase: ctps1b, ctps1a.
4. CTP <=> CDP. ATP + CDP <=> ADP + CTP (R00570, EC 2.7.4.6). Catalysed by nucleoside-diphosphate kinase: nme6, 120819550, nme7, nme4, nme3; adenylate/nucleoside-diphosphate kinase: ak9.

C1-unit interconversion, eukaryotes (module M00141, complete in this genome)
1. Tetrahydrofolate => 5,10-Methylenetetrahydrofolate. 5,10-Methylenetetrahydrofolate + Glycine + H2O <=> Tetrahydrofolate + L-Serine (R00945, EC 2.1.2.1). Catalysed by glycine hydroxymethyltransferase: shmt1 (120827416), shmt2 (120835230).
2. 5,10-Methylenetetrahydrofolate <=> 5,10-Methenyltetrahydrofolate. 5,10-Methylenetetrahydrofolate + NADP+ <=> 5,10-Methenyltetrahydrofolate + NADPH (R01220, EC 1.5.1.5). Catalysed by methylenetetrahydrofolate dehydrogenase (NADP+) / methenyltetrahydrofolate cyclohydrolase / formyltetrahydrofolate synthetase: mthfd1b (120832525). Alternatively: 5,10-Methylenetetrahydrofolate + NAD+ <=> 5,10-Methenyltetrahydrofolate + NADH (R01218, EC 1.5.1.15). Catalysed by methylenetetrahydrofolate dehydrogenase(NAD+) / 5,10-methenyltetrahydrofolate cyclohydrolase: 120830310, mthfd2 (120830612).
3. 5,10-Methenyltetrahydrofolate <=> 10-Formyltetrahydrofolate. 5,10-Methenyltetrahydrofolate + H2O <=> 10-Formyltetrahydrofolate + H+ (R01655, EC 3.5.4.9). Catalysed by methylenetetrahydrofolate dehydrogenase (NADP+) / methenyltetrahydrofolate cyclohydrolase / formyltetrahydrofolate synthetase: mthfd1b; methylenetetrahydrofolate dehydrogenase(NAD+) / 5,10-methenyltetrahydrofolate cyclohydrolase: 120830310, mthfd2.
4. 10-Formyltetrahydrofolate => Tetrahydrofolate. Tetrahydrofolate + Formate + ATP <=> ADP + Orthophosphate + 10-Formyltetrahydrofolate (R00943, EC 6.3.4.3). Catalysed by methylenetetrahydrofolate dehydrogenase (NADP+) / methenyltetrahydrofolate cyclohydrolase / formyltetrahydrofolate synthetase: mthfd1b; monofunctional C1-tetrahydrofolate synthase, mitochondrial: mthfd1l (120808165).

Coenzyme A biosynthesis, pantothenate => CoA (module M00120, complete in this genome)
1. Pantothenate => D-4'-Phosphopantothenate. ATP + Pantothenate <=> ADP + D-4'-Phosphopantothenate (R03018, EC 2.7.1.33). Catalysed by type II pantothenate kinase: 120813172, pank2 (120832443).
2. D-4'-Phosphopantothenate => (R)-4'-Phosphopantothenoyl-L-cysteine. ATP + D-4'-Phosphopantothenate + L-Cysteine <=> AMP + Diphosphate + (R)-4'-Phosphopantothenoyl-L-cysteine (R04230, EC 6.3.2.51). Catalysed by phosphopantothenate---cysteine ligase (ATP): ppcs (120835171).
3. (R)-4'-Phosphopantothenoyl-L-cysteine => Pantetheine 4'-phosphate. (R)-4'-Phosphopantothenoyl-L-cysteine <=> Pantetheine 4'-phosphate + CO2 (R03269, EC 4.1.1.36). Catalysed by phosphopantothenoylcysteine decarboxylase: ppcdc (120809166).
4. Pantetheine 4'-phosphate => Dephospho-CoA. ATP + Pantetheine 4'-phosphate <=> Diphosphate + Dephospho-CoA (R03035, EC 2.7.7.3). Catalysed by phosphopantetheine adenylyltransferase / dephospho-CoA kinase: coasy (120818926).
5. Dephospho-CoA => CoA. ATP + Dephospho-CoA <=> ADP + CoA (R00130, EC 2.7.1.24). Catalysed by dephospho-CoA kinase: dcakd (120818931); phosphopantetheine adenylyltransferase / dephospho-CoA kinase: coasy.

Molybdenum cofactor biosynthesis, GTP => molybdenum cofactor (module M00880, complete in this genome)
1. GTP => (8S)-3',8-Cyclo-7,8-dihydroguanosine 5'-triphosphate. GTP + S-Adenosyl-L-methionine + Reduced acceptor <=> (8S)-3',8-Cyclo-7,8-dihydroguanosine 5'-triphosphate + 5'-Deoxyadenosine + L-Methionine + Acceptor (R09394, EC 4.1.99.22). Catalysed by GTP 3',8-cyclase / cyclic pyranopterin monophosphate synthase: mocs1 (120833074).
2. (8S)-3',8-Cyclo-7,8-dihydroguanosine 5'-triphosphate => Precursor Z. (8S)-3',8-Cyclo-7,8-dihydroguanosine 5'-triphosphate + H2O <=> Precursor Z + Diphosphate (R11372, EC 4.6.1.17). Catalysed by GTP 3',8-cyclase / cyclic pyranopterin monophosphate synthase: mocs1.
3. Precursor Z => Molybdopterin. Precursor Z + 2 Thiocarboxy-[sulfur-carrier protein] <=> Molybdopterin + 2 Sulfur-carrier protein (R09395, EC 2.8.1.12). Catalysed by molybdopterin synthase catalytic subunit: 120831775.
4. Molybdopterin => Adenylated molybdopterin. ATP + Molybdopterin <=> Diphosphate + Adenylated molybdopterin (R09726, EC 2.7.7.75). Catalysed by gephyrin: gphnb (120807646), gphna (120832760).
5. Adenylated molybdopterin => Molybdoenzyme molybdenum cofactor. Adenylated molybdopterin + Molybdate <=> Molybdoenzyme molybdenum cofactor + AMP + H2O (R09735, EC 2.10.1.1). Catalysed by gephyrin: gphnb, gphna.

Lipoic acid biosynthesis, animals and bacteria, octanoyl-ACP => dihydrolipoyl-H => dihydrolipoyl-E2 (module M00883, complete in this genome)
1. Octanoyl-[acp] => [Glycine cleavage system H]-N6-octanoyl-L-lysine. Octanoyl-[acp] + Glycine cleavage system H <=> [Glycine cleavage system H]-N6-octanoyl-L-lysine + Acyl-carrier protein (R12428, EC 2.3.1.181). Catalysed by lipoyl(octanoyl) transferase 2: lipt2 (120823563).
2. [Glycine cleavage system H]-N6-octanoyl-L-lysine => Dihydrolipoylprotein. [Glycine cleavage system H]-N6-octanoyl-L-lysine + [Fe-S] cluster scaffold protein carrying a [4Fe-4S]2+ cluster + 2 S-Adenosyl-L-methionine + 2 Reduced [2Fe-2S] ferredoxin + 8 H+ <=> Dihydrolipoylprotein + [Fe-S] cluster scaffold protein + 2 Hydrogen sulfide + 4 Fe2+ + 2 L-Methionine + 2 5'-Deoxyadenosine + 2 Oxidized [2Fe-2S] ferredoxin (R12424, EC 2.8.1.8). Catalysed by lipoyl synthase: lias (120825615).
3. Dihydrolipoylprotein => Enzyme N6-(dihydrolipoyl)lysine. Dihydrolipoylprotein + Lipoyl-carrier protein E2 <=> Glycine cleavage system H + Enzyme N6-(dihydrolipoyl)lysine (R12432, EC 2.3.1.204). Catalysed by lipoyltransferase 1: lipt1 (120814862).

Glutathione biosynthesis, glutamate => glutathione (module M00118, complete in this genome)
1. L-Glutamate => gamma-L-Glutamyl-L-cysteine. ATP + L-Glutamate + L-Cysteine <=> ADP + Orthophosphate + gamma-L-Glutamyl-L-cysteine (R00894, EC 6.3.2.2). Catalysed by glutamate---cysteine ligase catalytic subunit: gclc (120820590); glutamate---cysteine ligase regulatory subunit: gclm (120824280).
2. gamma-L-Glutamyl-L-cysteine => Glutathione. ATP + gamma-L-Glutamyl-L-cysteine + Glycine <=> ADP + Orthophosphate + Glutathione (R00497, EC 6.3.2.3). Catalysed by glutathione synthase: gss (120828899).

Ascorbate biosynthesis, animals, glucose-1P => ascorbate (module M00129, partly present)
1. D-Glucose 1-phosphate => UDP-glucose. UTP + D-Glucose 1-phosphate <=> Diphosphate + UDP-glucose (R00289, EC 2.7.7.9). Catalysed by UTP--glucose-1-phosphate uridylyltransferase: 120815451, 120825090.
2. UDP-glucose => UDP-glucuronate. UDP-glucose + H2O + 2 NAD+ <=> UDP-glucuronate + 2 NADH + 2 H+ (R00286, EC 1.1.1.22). Catalysed by UDPglucose 6-dehydrogenase: ugdh (120825610).
3. UDP-glucuronate => beta-D-Glucuronoside. UDP-glucuronate + ROH <=> UDP + beta-D-Glucuronoside (R01383, EC 2.4.1.17). Catalysed by glucuronosyltransferase: 120808586, 120810740, 120816255, 120819012, 120822215, 120822216, ugt5d1 (120822381), 120830157, 120830378, 120833860, 120833874, 120833886.
4. beta-D-Glucuronoside => D-Glucuronate. H2O + beta-D-Glucuronoside <=> D-Glucuronate + Alcohol (R01478, EC 3.2.1.31). Catalysed by beta-glucuronidase: gusb (120821344).
5. D-Glucuronate => L-Gulonate. L-Gulonate + NADP+ <=> D-Glucuronate + NADPH + H+ (R01481, EC 1.1.1.2). Catalysed by alcohol dehydrogenase (NADP+): akr1a1b (120823776), akr1a1a (120830134).
6. L-Gulonate => L-Gulono-1,4-lactone. L-Gulono-1,4-lactone + H2O <=> L-Gulonate (R02933, EC 3.1.1.17). Catalysed by gluconolactonase: rgn (120829264).
7. L-Gulono-1,4-lactone => Ascorbate. Reaction R03184 then R00647 or R10053. No gene is listed for this step.

De novo pyrimidine biosynthesis, glutamine (+ PRPP) => UMP (module M00051, partly present)
1. L-Glutamine => Carbamoyl phosphate. 2 ATP + L-Glutamine + HCO3- + H2O <=> 2 ADP + Orthophosphate + L-Glutamate + Carbamoyl phosphate (R00575, EC 6.3.5.5). Catalysed by carbamoyl-phosphate synthase / aspartate carbamoyltransferase / dihydroorotase: cad (120807858).
2. Carbamoyl phosphate => N-Carbamoyl-L-aspartate. Carbamoyl phosphate + L-Aspartate <=> Orthophosphate + N-Carbamoyl-L-aspartate (R01397, EC 2.1.3.2). Catalysed by carbamoyl-phosphate synthase / aspartate carbamoyltransferase / dihydroorotase: cad.
3. N-Carbamoyl-L-aspartate => (S)-Dihydroorotate. (S)-Dihydroorotate + H2O <=> N-Carbamoyl-L-aspartate (R01993, EC 3.5.2.3). Catalysed by carbamoyl-phosphate synthase / aspartate carbamoyltransferase / dihydroorotase: cad.
4. (S)-Dihydroorotate => Orotate. (S)-Dihydroorotate + Quinone <=> Orotate + Hydroquinone (R01868, EC 1.3.5.2). Catalysed by dihydroorotate dehydrogenase: dhodh (120810521).
5. Orotate + 5-Phospho-alpha-D-ribose 1-diphosphate => Orotidine 5'-phosphate. Orotidine 5'-phosphate + Diphosphate <=> Orotate + 5-Phospho-alpha-D-ribose 1-diphosphate (R01870, EC 2.4.2.10). Catalysed by uridine monophosphate synthetase: umps (120834183).
6. Orotidine 5'-phosphate => UMP. Orotidine 5'-phosphate <=> UMP + CO2 (R00965, EC 4.1.1.23). Catalysed by uridine monophosphate synthetase: umps.

Heme biosynthesis, bacteria, glutamyl-tRNA => coproporphyrin III => heme (module M00926, partly present)
1. L-Glutamyl-tRNA(Glu) => (S)-4-Amino-5-oxopentanoate. Reaction R04109. No gene is listed for this step.
2. (S)-4-Amino-5-oxopentanoate => 5-Aminolevulinate. Reaction R02272. No gene is listed for this step.
3. 5-Aminolevulinate => Porphobilinogen. Reaction R00036 (alad), as in step 2 of module M00868.
4. Porphobilinogen => Hydroxymethylbilane. Reaction R00084 (120825269), as in step 3 of module M00868.
5. Hydroxymethylbilane => Uroporphyrinogen III. Reaction R03165 (uros), as in step 4 of module M00868.
6. Uroporphyrinogen III => Coproporphyrinogen III. Reaction R03197 (urod), as in step 5 of module M00868.
7. Coproporphyrinogen III => Coproporphyrin III. Coproporphyrinogen III + 3 Oxygen <=> Coproporphyrin III + 3 Hydrogen peroxide (R04178, EC 1.3.3.15). Catalysed by protoporphyrinogen/coproporphyrinogen III oxidase: ppox.
8. Coproporphyrin III => Fe-coproporphyrin III. Fe-coproporphyrin III + 2 H+ <=> Coproporphyrin III + Fe2+ (R11329, EC 4.99.1.9). Catalysed by protoporphyrin/coproporphyrin ferrochelatase: fech.
9. Fe-coproporphyrin III => Heme. Reaction R11522. No gene is listed for this step.

NAD biosynthesis, aspartate => quinolinate => NAD (module M00115, partly present)
1. L-Aspartate => Iminoaspartate. L-Aspartate + NAD+ <=> Iminoaspartate + NADH + H+ (R07410, EC 1.4.1.21). Catalysed by aspartate dehydrogenase: aspdh (120827239). Alternatively: L-Aspartate + NADP+ <=> Iminoaspartate + NADPH + H+ (R07407, EC 1.4.1.21). Catalysed by aspartate dehydrogenase: aspdh.
2. Iminoaspartate => Quinolinate. Reaction R04292. No gene is listed for this step.
3. Quinolinate => Nicotinate D-ribonucleotide. Reaction R03348 (120825701), as in step 7 of module M00912.
4. Nicotinate D-ribonucleotide => Deamino-NAD+. Reaction R03005 (120816338, nmnat2, 120829807), as in step 8 of module M00912.
5. Deamino-NAD+ => NAD+. Reaction R00257 (nadsyn1), as in step 9 of module M00912.

Lipoic acid biosynthesis, plants and bacteria, octanoyl-ACP => dihydrolipoyl-E2/H (module M00881, partly present)
1. Octanoyl-[acp] => [Lipoyl-carrier protein E2]-N6-octanoyl-L-lysine. Octanoyl-[acp] + Lipoyl-carrier protein E2 <=> [Lipoyl-carrier protein E2]-N6-octanoyl-L-lysine + Acyl-carrier protein (R12427, EC 2.3.1.181). Catalysed by lipoyltransferase 1: lipt1.
2. [Lipoyl-carrier protein E2]-N6-octanoyl-L-lysine => Enzyme N6-(dihydrolipoyl)lysine. [Lipoyl-carrier protein E2]-N6-octanoyl-L-lysine + [Fe-S] cluster scaffold protein carrying a [4Fe-4S]2+ cluster + 2 S-Adenosyl-L-methionine + 2 Reduced [2Fe-2S] ferredoxin + 8 H+ <=> Enzyme N6-(dihydrolipoyl)lysine + [Fe-S] cluster scaffold protein + 2 Hydrogen sulfide + 4 Fe2+ + 2 L-Methionine + 2 5'-Deoxyadenosine + 2 Oxidized [2Fe-2S] ferredoxin (R12423, EC 2.8.1.8). Catalysed by lipoyl synthase: lias.
3. From the substrate of step 1: Octanoyl-[acp] => [Glycine cleavage system H]-N6-octanoyl-L-lysine. Reaction R12428 (lipt2), as in step 1 of module M00883.
4. [Glycine cleavage system H]-N6-octanoyl-L-lysine => Dihydrolipoylprotein. Reaction R12424 (lias), as in step 2 of module M00883.

Further reactions
* L-Glutamate => L-Glutamyl-tRNA(Glu). tRNA(Glu) + L-Glutamate + ATP <=> L-Glutamyl-tRNA(Glu) + Diphosphate + AMP (R05578, EC 6.1.1.17). Catalysed by glutamyl-tRNA synthetase: ears2 (120825425); bifunctional glutamyl/prolyl-tRNA synthetase: 120833983.
* Malonyl-[acp] methyl ester => 3-Ketoglutaryl-[acp] methyl ester. Malonyl-[acp] methyl ester + Malonyl-[acyl-carrier protein] <=> 3-Ketoglutaryl-[acp] methyl ester + CO2 + Acyl-carrier protein (R10115, EC 2.3.1.179). Catalysed by 3-oxoacyl-[acyl-carrier-protein] synthase II: oxsm (120826049).
* Glutaryl-[acp] methyl ester => 3-Ketopimeloyl-[acp] methyl ester. Glutaryl-[acp] methyl ester + Malonyl-[acyl-carrier protein] <=> 3-Ketopimeloyl-[acp] methyl ester + CO2 + Acyl-carrier protein (R10119, EC 2.3.1.179). Catalysed by 3-oxoacyl-[acyl-carrier-protein] synthase II: oxsm.
* Riboflavin => FMN. ATP + Riboflavin <=> ADP + FMN (R00549, EC 2.7.1.26). Catalysed by riboflavin kinase: rfk (120830493).
* FMN => FAD. ATP + FMN <=> Diphosphate + FAD (R00161, EC 2.7.7.2). Catalysed by FAD synthetase: flad1 (120810663).
* 5-Methoxy-2-methyl-3-(all-trans-polyprenyl)benzene-1,4-diol => 3-Demethylubiquinol. 5-Methoxy-2-methyl-3-(all-trans-polyprenyl)benzene-1,4-diol + Reduced acceptor + Oxygen <=> 3-Demethylubiquinol + Acceptor + H2O (R12067, EC 1.14.99.60). Catalysed by 3-demethoxyubiquinol 3-hydroxylase: coq7.
* Cob(II)yrinate a,c diamide => Adenosyl cobyrinate a,c diamide. 2 ATP + 2 Cob(II)yrinate a,c diamide + [Reduced NADPH---hemoprotein reductase] <=> 2 Triphosphate + 2 Adenosyl cobyrinate a,c diamide + [Oxidized NADPH---hemoprotein reductase] (R12184, EC 2.5.1.17). Catalysed by cob(I)alamin adenosyltransferase: mmab (120830904).
* D-Fructose 6-phosphate => D-Mannose 6-phosphate. D-Mannose 6-phosphate <=> D-Fructose 6-phosphate (R00772, EC 5.3.1.8). Catalysed by mannose-6-phosphate isomerase: mpi (120809566).
* D-Mannose 6-phosphate <=> D-Mannose 1-phosphate (R01818, EC 5.4.2.8). Catalysed by phosphomannomutase: pmm2 (120824937), 120828390.
* D-Mannose 1-phosphate => GDP-mannose. GTP + D-Mannose 1-phosphate <=> Diphosphate + GDP-mannose (R00885, EC 2.7.7.13). Catalysed by mannose-1-phosphate guanylyltransferase: gmppaa (120834220), gmppb (120835120).
* Dihydropteroate => Dihydrofolate. ATP + Dihydropteroate + L-Glutamate <=> ADP + Orthophosphate + Dihydrofolate (R02237, EC 6.3.2.17). Catalysed by folylpolyglutamate synthase: fpgs (120831653).
* Dihydrofolate <=> Tetrahydrofolate. Tetrahydrofolate + NAD+ <=> Dihydrofolate + NADH + H+ (R00936, EC 1.5.1.3). Catalysed by dihydrofolate reductase: 120809365, 120812301, dhfr (120830976).
* Dihydrofolate <=> Tetrahydrofolate. Tetrahydrofolate + NADP+ <=> Dihydrofolate + NADPH + H+ (R00939, EC 1.5.1.3). Catalysed by dihydrofolate reductase: 120809365, 120812301, dhfr.
* 2-Oxo-3-hydroxy-4-phosphobutanoate <=> O-Phospho-4-hydroxy-L-threonine. O-Phospho-4-hydroxy-L-threonine + 2-Oxoglutarate <=> 2-Oxo-3-hydroxy-4-phosphobutanoate + L-Glutamate (R05085, EC 2.6.1.52). Catalysed by phosphoserine aminotransferase: psat1 (120831154).
* Pyridoxine phosphate => Pyridoxal phosphate. Pyridoxine phosphate + Oxygen <=> Hydrogen peroxide + Pyridoxal phosphate (R00278, EC 1.4.3.5). Catalysed by pyridoxamine 5'-phosphate oxidase: pnpo (120819676).
* Thiamin monophosphate => Thiamine. Thiamin monophosphate + H2O <=> Thiamine + Orthophosphate (R02135, EC 3.1.3.1). Catalysed by alkaline phosphatase: alp3 (120819089), alpi.2 (120824195), alpi.1 (120824403), alpl (120835691).
* Thiamine => Thiamin diphosphate. ATP + Thiamine <=> AMP + Thiamin diphosphate (R00619, EC 2.7.6.2). Catalysed by thiamine pyrophosphokinase: tpk1 (120811543).
* L-Valine <=> 3-Methyl-2-oxobutanoic acid. L-Valine + 2-Oxoglutarate <=> 3-Methyl-2-oxobutanoic acid + L-Glutamate (R01214, EC 2.6.1.42). Catalysed by branched-chain amino acid aminotransferase: bcat1 (120817127), bcat2 (120827440).
* 3-Aminopropanal => beta-Alanine. 3-Aminopropanal + NAD+ + H2O <=> beta-Alanine + NADH + H+ (R00904, EC 1.2.1.3). Catalysed by aldehyde dehydrogenase (NAD+): 120810182, aldh3a2b (120821780), 120825857, 120826102, aldh16a1 (120827215).
* 7,8-Dihydroneopterin 3'-triphosphate => 7,8-Dihydroneopterin. 7,8-Dihydroneopterin 3'-triphosphate + 3 H2O <=> 7,8-Dihydroneopterin + 3 Orthophosphate (R04620, EC 3.1.3.1). Catalysed by alkaline phosphatase: alp3, alpi.2, alpi.1, alpl.
* Phylloquinol => Vitamin K1 epoxide. Gla protein + Vitamin K1 epoxide + H2O <=> Gla protein precursor + Phylloquinol + CO2 + Oxygen (R05144, EC 4.1.1.90). Catalysed by vitamin K-dependent gamma-carboxylase: ggcx (120832229).
* Vitamin K1 epoxide => Phylloquinone. Phylloquinone + Oxidized dithiothreitol + H2O <=> Vitamin K1 epoxide + Dithiothreitol (R03511, EC 1.17.4.4). Catalysed by vitamin-K-epoxide reductase (warfarin-sensitive): vkorc1 (120819142), vkorc1l1 (120821346).
* Phylloquinone => Phylloquinol. Phylloquinone + NADH + H+ <=> Phylloquinol + NAD+ (R03816, EC 1.6.5.2). Catalysed by NAD(P)H dehydrogenase (quinone): nqo1 (120808689), 120833492, 120833493, 120833496, 120833512, 120834432, 120834434, 120834435, 120834436, 120834537.
* Heme => Heme O. Heme + H2O + trans,trans-Farnesyl diphosphate <=> Heme O + Diphosphate (R07411, EC 2.5.1.141). Catalysed by heme o synthase: 120819549.
* Heme O => Heme A. Heme O + H2O + 2 Acceptor <=> Heme A + 2 Reduced acceptor (R07412, EC 1.17.99.9). Catalysed by heme a synthase: 120820193.
* GTP => 7,8-Dihydroneopterin 3'-triphosphate. GTP + H2O <=> 7,8-Dihydroneopterin 3'-triphosphate + Formate (R00424, EC 3.5.4.16). Catalysed by GTP cyclohydrolase IA: gch1 (120812404), gch2 (120819860), 120823923.
* 7,8-Dihydroneopterin 3'-triphosphate => 6-Pyruvoyltetrahydropterin. 7,8-Dihydroneopterin 3'-triphosphate <=> 6-Pyruvoyltetrahydropterin + Triphosphate (R04286, EC 4.2.3.12). Catalysed by 6-pyruvoyltetrahydropterin/6-carboxytetrahydropterin synthase: pts (120819360).
* 6-Pyruvoyltetrahydropterin => Tetrahydrobiopterin. Tetrahydrobiopterin + 2 NADP+ <=> 6-Pyruvoyltetrahydropterin + 2 NADPH + 2 H+ (R08208, EC 1.1.1.153). Catalysed by sepiapterin reductase: sprb (120830717), spra (120832348).
* Menaquinol => 2,3-Epoxymenaquinone. 2,3-Epoxymenaquinone + Gla protein + H2O <=> Menaquinol + Gla protein precursor + CO2 + Oxygen (R09991, EC 4.1.1.90). Catalysed by vitamin K-dependent gamma-carboxylase: ggcx.
* 2,3-Epoxymenaquinone => Menaquinone. 2,3-Epoxymenaquinone + Dithiothreitol <=> Menaquinone + Oxidized dithiothreitol + H2O (R09992, EC 1.17.4.4). Catalysed by vitamin-K-epoxide reductase (warfarin-sensitive): vkorc1, vkorc1l1.
* Menaquinone => Menaquinol. Menaquinone + H+ + NADH <=> Menaquinol + NAD+ (R02964, EC 1.6.5.2). Catalysed by NAD(P)H dehydrogenase (quinone): nqo1, 120833492, 120833493, 120833496, 120833512, 120834432, 120834434, 120834435, 120834436, 120834537.
* NAD+ => NADP+. ATP + NAD+ <=> ADP + NADP+ (R00104, EC 2.7.1.23). Catalysed by NAD+ kinase: nadkb (120816263), nadka (120829324), nadk2 (120832346).
* Dihydrofolate <=> Folate. Dihydrofolate + NAD+ <=> Folate + NADH + H+ (R02235, EC 1.5.1.3). Catalysed by dihydrofolate reductase: 120809365, 120812301, dhfr.
* Folate => Tetrahydrofolate. Tetrahydrofolate + 2 NAD+ <=> Folate + 2 NADH + 2 H+ (R00937, EC 1.5.1.3). Catalysed by dihydrofolate reductase: 120809365, 120812301, dhfr.
* Tetrahydrofolate <=> THF-L-glutamate. ATP + Tetrahydrofolate + L-Glutamate <=> ADP + Orthophosphate + THF-L-glutamate (R00942, EC 6.3.2.17). Catalysed by folylpolyglutamate synthase: fpgs.
* Folate => Tetrahydrofolate. Tetrahydrofolate + 2 NADP+ <=> Folate + 2 NADPH + 2 H+ (R00940, EC 1.5.1.3). Catalysed by dihydrofolate reductase: 120809365, 120812301, dhfr.
* Dihydrofolate <=> Folate. Dihydrofolate + NADP+ <=> Folate + NADPH + H+ (R02236, EC 1.5.1.3). Catalysed by dihydrofolate reductase: 120809365, 120812301, dhfr.
* Enzyme N6-(dihydrolipoyl)lysine <=> Enzyme N6-(lipoyl)lysine. Enzyme N6-(dihydrolipoyl)lysine + NAD+ <=> Enzyme N6-(lipoyl)lysine + NADH + H+ (R07618, EC 1.8.1.4). Catalysed by dihydrolipoyl dehydrogenase: dldh (120808593).
* beta-Carotene => Retinal. beta-Carotene + Oxygen <=> 2 Retinal (R00032, EC 1.13.11.63). Catalysed by beta-carotene 15,15'-dioxygenase: bco1 (120811631), bco1l (120814859).
* Pyridoxal <=> Pyridoxal phosphate. Pyridoxal phosphate + H2O <=> Pyridoxal + Orthophosphate (R00173, EC 3.1.3.74). Catalysed by pyridoxal phosphatase: 120830962; pyridoxal phosphate phosphatase PHOSPHO2: phospho2 (120835589).
* Pyridoxal <=> Pyridoxal phosphate. ATP + Pyridoxal <=> ADP + Pyridoxal phosphate (R00174, EC 2.7.1.35). Catalysed by pyridoxine kinase: 120820548, 120833775.
* L-Methionine => S-Adenosyl-L-methionine. Orthophosphate + Diphosphate + S-Adenosyl-L-methionine <=> ATP + L-Methionine + H2O (R00177, EC 2.5.1.6). Catalysed by S-adenosylmethionine synthetase: 120819597, mat1a (120820379), mat2ab (120830681), mat2al (120831740), mat2aa (120832263).
* Nicotinate => Nicotinate D-ribonucleotide. Nicotinate D-ribonucleotide + Diphosphate + ADP + Orthophosphate <=> Nicotinate + 5-Phospho-alpha-D-ribose 1-diphosphate + ATP + H2O + H+ (R01724, EC 6.3.4.21). Catalysed by nicotinate phosphoribosyltransferase: naprt (120823911).
* Cob(I)alamin => Cobamide coenzyme. ATP + Cob(I)alamin <=> Triphosphate + Cobamide coenzyme (R01492, EC 2.5.1.17). Catalysed by cob(I)alamin adenosyltransferase: mmab.
* Pyridoxine <=> Pyridoxine phosphate. ATP + Pyridoxine <=> ADP + Pyridoxine phosphate (R01909, EC 2.7.1.35). Catalysed by pyridoxine kinase: 120820548, 120833775.
* Pyridoxine <=> Pyridoxine phosphate. Pyridoxine + Orthophosphate <=> Pyridoxine phosphate + H2O (R01911, EC 3.1.3.74). Catalysed by pyridoxal phosphatase: 120830962; pyridoxal phosphate phosphatase PHOSPHO2: phospho2.
* Retinol <=> Retinal. Retinol + NAD+ <=> Retinal + NADH + H+ (R02124, EC 1.1.1.105). Catalysed by all-trans-retinol dehydrogenase (NAD+): 120816204.
* 3-(4-Hydroxyphenyl)pyruvate => Homogentisate. 3-(4-Hydroxyphenyl)pyruvate + Oxygen <=> Homogentisate + CO2 (R02521, EC 1.13.11.27). Catalysed by 4-hydroxyphenylpyruvate dioxygenase: hpda (120822798), hpdb (120831230).
* L-Cysteine => [Enzyme]-S-sulfanylcysteine. [Enzyme]-cysteine + L-Cysteine <=> [Enzyme]-S-sulfanylcysteine + L-Alanine (R07460, EC 2.8.1.7). Catalysed by cysteine desulfurase: nfs1 (120835383).
* Retinol <=> Retinal. Retinol + NADP+ <=> Retinal + NADPH + H+ (R08379, EC 1.1.1.300). Catalysed by short-chain dehydrogenase/reductase 3: dhrs3b (120835162); retinol dehydrogenase 12: 120810131, si:ch211-107o10.3 (120810820), 120811541, 120811542, rdh12l (120811951), rdh12 (120832957); retinol dehydrogenase 13: 120819324.
* 7,8-Dihydrobiopterin => Tetrahydrobiopterin. Tetrahydrobiopterin + NADP+ <=> 7,8-Dihydrobiopterin + NADPH + H+ (R11765, EC 1.5.1.3). Catalysed by dihydrofolate reductase: 120809365, 120812301, dhfr.
* THF-polyglutamate <=> THF-polyglutamate. ATP + THF-polyglutamate(n) + L-Glutamate <=> ADP + Orthophosphate + THF-polyglutamate(n+1) (R04241, EC 6.3.2.17). Catalysed by folylpolyglutamate synthase: fpgs.
* THF-polyglutamate => Tetrahydrofolate. THF-polyglutamate + (n-1) H2O <=> Tetrahydrofolate + (n-1) L-Glutamate (R04242, EC 3.4.19.9). Catalysed by gamma-glutamyl hydrolase: 120830861, 120834571.

Modules complete in this genome
* Ubiquinone biosynthesis, eukaryotes, 4-hydroxybenzoate + polyprenyl-PP => ubiquinone (M00128)
* Adenine ribonucleotide biosynthesis, IMP => ADP,ATP (M00049)
* Pyrimidine ribonucleotide biosynthesis, UMP => UDP/UTP,CDP/CTP (M00052)
* C1-unit interconversion, eukaryotes (M00141)
* Glutathione biosynthesis, glutamate => glutathione (M00118)
* Coenzyme A biosynthesis, pantothenate => CoA (M00120)
* Heme biosynthesis, animals and fungi, glycine => heme (M00868)
* Tetrahydrobiopterin biosynthesis, GTP => BH4 (M00842)
* Lipoic acid biosynthesis, eukaryotes, octanoyl-ACP => dihydrolipoyl-H (M00882)
* Lipoic acid biosynthesis, animals and bacteria, octanoyl-ACP => dihydrolipoyl-H => dihydrolipoyl-E2 (M00883)
* Molybdenum cofactor biosynthesis, GTP => molybdenum cofactor (M00880)
* NAD biosynthesis, tryptophan => quinolinate => NAD (M00912)
